One subsystem of SRR9206371.asm1 (Gibbons-Lab/2021_microbiome_course_data), a genome-scale metabolic model of an organism or community that the file does not name: 4 reactions and 2 genes.
The model file names no subsystems; reactions are grouped by the subsystem or pathway that their identifiers have in BiGG, VMH, KEGG or MetaCyc, so a group may be only a fragment of its pathway.

1. GDP mannose 6 dehydrogenase
   GDP-D-mannose + H2O + 2 NAD+ => GDP D mannuronate + 3 H+ + 2 NADH  (cytosol)
   Genes: k141_37_50

2. Prealginate biosynthesis from KT2440
   5 GDP D mannuronate [cytosol] + H2O [cytosol] => 5 GDP [cytosol] + 5 H+ [periplasm] + Prealginate KT2440 beta 1 4 linked copolymers of beta D mannuronic acid 5 units [periplasm]

3. O Acetylation of Alginate  5 units   acetyl coa dependent
   5 Acetyl-CoA [cytosol] + Prealginate KT2440 beta 1 4 linked copolymers of beta D mannuronic acid 5 units [periplasm] => Alginate 5 units of D mannuronate completelly acetylated [periplasm] + 5 CoA [cytosol]
   Genes: k141_4_67

4. Alginate secretion  AlgE dependent
   Alginate 5 units of D mannuronate completelly acetylated [periplasm] => Alginate 5 units of D mannuronate completelly acetylated [extracellular space]

Genes: k141_4_67, k141_37_50

Subsystem: Alginate biosynthesis